A KEGG organism pathway
Organism: Shewanella sp. ANA-3 (Prokaryotes > Bacteria > other Gammaproteobacteria > Shewanella)
Genes are placed on KEGG's reference pathway by orthology. The organism may not use every step.

Interactions and regulation (reference wiring, genes placed by orthology)
- Key: -> activation, -| inhibition, => induced expression, =| repressed expression, --- binding, -+- dissociation, ..> indirect effect, -/- lost interaction, ... state change.
- C18G peptide -> Shewana3_4026 [phoQ]/Shewana3_1723 [phoQ]
- Shewana3_4026 [phoQ]/Shewana3_1723 [phoQ] -> Shewana3_1724 [phoP]/Shewana3_4025 [phoP]
- Shewana3_2650 [sapA] --- Shewana3_2651 [sapB]
- Shewana3_0252 [cpxA] -> Shewana3_0253 [cpxR]
- Shewana3_0253 [cpxR] => Shewana3_0594 [amiABC]; Shewana3_3838 [dsbA]/Shewana3_1573 [dsbA]; Shewana3_0785 [PPIA]/Shewana3_2936 [PPIA]
- Shewana3_2653 [sapD] --- Shewana3_2651 [sapB]
- Shewana3_2654 [sapF] --- Shewana3_2652 [sapC]
- Shewana3_4046 [acrA] group (Shewana3_4046 [acrA], Shewana3_1992 [acrA], Shewana3_1658 [acrA], Shewana3_0372 [acrA], Shewana3_1704 [acrA], Shewana3_1084 [acrA], Shewana3_2347 [acrA]) --- Shewana3_4045 [acrB] group (Shewana3_4045 [acrB], Shewana3_1659 [acrB], Shewana3_0371 [acrB], Shewana3_1993 [acrB])
- the complex of Shewana3_4046 [acrA] group + Shewana3_4045 [acrB] group --- Shewana3_0725 [tolC]
- Shewana3_2803 [lpxA] -> KDO2-lipid A

Genes
- Shewana3_4026: ATP-binding region, ATPase domain protein domain protein [K07637; EC 2.7.13.3]
- Shewana3_1723: ATP-binding region, ATPase domain protein domain protein [K07637; EC 2.7.13.3]
- Shewana3_1724: two component transcriptional regulator, winged helix family [K07660]
- Shewana3_4025: two component transcriptional regulator, winged helix family [K07660]
- Shewana3_2228: sulfatase [K03760; EC 2.7.8.43]
- Shewana3_2650: Acetate kinase [K19226]
- Shewana3_2651: binding-protein-dependent transport systems inner membrane component [K19227]
- Shewana3_2652: binding-protein-dependent transport systems inner membrane component [K19228]
- Shewana3_2653: oligopeptide/dipeptide ABC transporter, ATPase subunit [K19229]
- Shewana3_2654: ABC transporter related [K19230]
- Shewana3_0252: ATP-binding region, ATPase domain protein domain protein [K07640; EC 2.7.13.3]
- Shewana3_0253: two component transcriptional regulator, winged helix family [K07662]
- Shewana3_0594: cell wall hydrolase/autolysin [K01448; EC 3.5.1.28]
- Shewana3_3838: DSBA oxidoreductase [K03673; EC 1.8.4.15]
- Shewana3_1573: DSBA oxidoreductase [K03673; EC 1.8.4.15]
- Shewana3_0785: peptidyl-prolyl cis-trans isomerase, cyclophilin type [K03767; EC 5.2.1.8]
- Shewana3_2936: peptidyl-prolyl cis-trans isomerase, cyclophilin type [K03767; EC 5.2.1.8]
- Shewana3_4046: efflux transporter, RND family, MFP subunit [K03585]
- Shewana3_1992: secretion protein HlyD family protein [K03585]
- Shewana3_1658: efflux transporter, RND family, MFP subunit [K03585]
- Shewana3_0372: efflux transporter, RND family, MFP subunit [K03585]
- Shewana3_1704: efflux transporter, RND family, MFP subunit [K03585]
- Shewana3_1084: efflux transporter, RND family, MFP subunit [K03585]
- Shewana3_2347: efflux transporter, RND family, MFP subunit [K03585]
- Shewana3_4045: transporter, hydrophobe/amphiphile efflux-1 (HAE1) family [K18138]
- Shewana3_1659: acriflavin resistance protein [K18138]
- Shewana3_0371: acriflavin resistance protein [K18138]
- Shewana3_1993: acriflavin resistance protein [K18138]
- Shewana3_0725: type I secretion outer membrane protein, TolC family [K12340]
- Shewana3_2803: acyl-[acyl-carrier-protein]--UDP-N-acetylglucosamine O-acyltransferase [K00677; EC 2.3.1.129]
- Shewana3_1534: protein of unknown function DUF470 [K14205; EC 2.3.2.3]

This pathway is Cationic antimicrobial peptide (CAMP) resistance - Shewanella sp. ANA-3.
KEGG pathway shn01503
Class: Human Diseases > Drug resistance: antimicrobial
